Pathway: Nitrogen metabolism - Leptospirillum ferriphilum YSK
KEGG pathway lfp00910
Organism: Leptospirillum ferriphilum YSK (Prokaryotes > Bacteria > Nitrospirota > Leptospirillum)
Derived from the reference map by orthology, which does not show that the pathway is active here.
Class: Metabolism > Energy metabolism

[Reactions]
- Nitrogen => Ammonia. 16 ATP + Nitrogen + 8 Reduced ferredoxin + 8 H+ + 16 H2O <=> 16 Orthophosphate + 16 ADP + 8 Oxidized ferredoxin + 2 Ammonia + Hydrogen (R05185, EC 1.18.6.1). Catalysed by nitrogenase molybdenum-iron protein alpha chain: Y981_09055; nitrogenase iron protein NifH: nifH (Y981_09060); nitrogenase molybdenum-iron protein beta chain: Y981_09050.
- Nitrite => Nitric oxide. Nitric oxide + H2O + Ferricytochrome c <=> Nitrite + Ferrocytochrome c + H+ (R00783, EC 1.7.2.1). Catalysed by nitrite reductase (NO-forming): Y981_07335.
- Nitrite => Nitric oxide. Nitric oxide + H2O + Oxidized azurin <=> Nitrite + Reduced azurin + H+ (R00785, EC 1.7.2.1). Catalysed by nitrite reductase (NO-forming): Y981_07335.
- Ammonia => L-Glutamine. ATP + L-Glutamate + Ammonia <=> ADP + Orthophosphate + L-Glutamine (R00253, EC 6.3.1.2). Catalysed by glutamine synthetase: Y981_09645.
- L-Glutamate <=> Ammonia. L-Glutamate + NADP+ + H2O <=> 2-Oxoglutarate + Ammonia + NADPH + H+ (R00248, EC 1.4.1.13). Catalysed by glutamate synthase (NADPH) large chain: Y981_07260.
- L-Glutamine => L-Glutamate. 2 L-Glutamate + NADP+ <=> L-Glutamine + 2-Oxoglutarate + NADPH + H+ (R00114, EC 1.4.1.13). Catalysed by glutamate synthase (NADPH) large chain: Y981_07260.
- CO2 => HCO3-. HCO3- + H+ <=> CO2 + H2O (R10092, EC 4.2.1.1). Catalysed by carbonic anhydrase: Y981_00330.

[Modules complete in this genome]
- Nitrogen fixation, nitrogen => ammonia (M00175)
